A KEGG organism pathway
Organism: Salmonella enterica subsp. enterica serovar Thompson (Prokaryotes > Bacteria > Enterobacteria > Salmonella)
Derived from the reference map by orthology, which does not show that the pathway is active here.

Reaction sequence 1:
1. L-Valine <=> 3-Methyl-2-oxobutanoic acid. L-Valine + 2-Oxoglutarate <=> 3-Methyl-2-oxobutanoic acid + L-Glutamate (R01214, EC 2.6.1.42). Catalysed by branched-chain amino acid aminotransferase: IA1_18970.
2. 3-Methyl-2-oxobutanoic acid => 2-Dehydropantoate. 5,10-Methylenetetrahydrofolate + 3-Methyl-2-oxobutanoic acid + H2O <=> Tetrahydrofolate + 2-Dehydropantoate (R01226, EC 2.1.2.11). Catalysed by 3-methyl-2-oxobutanoate hydroxymethyltransferase: panB (IA1_01000).
3. 2-Dehydropantoate <=> (R)-Pantoate. (R)-Pantoate + NADP+ <=> 2-Dehydropantoate + NADPH + H+ (R02472, EC 1.1.1.169). Catalysed by 2-dehydropantoate 2-reductase: IA1_02320, IA1_12860.
4. New starting compound: L-Aspartate => beta-Alanine. L-Aspartate <=> beta-Alanine + CO2 (R00489, EC 4.1.1.11). Catalysed by aspartate 1-decarboxylase: IA1_00990.
5. (R)-Pantoate + beta-Alanine => Pantothenate. ATP + (R)-Pantoate + beta-Alanine <=> AMP + Diphosphate + Pantothenate (R02473, EC 6.3.2.1). Catalysed by pantoate--beta-alanine ligase: panC (IA1_00995).

Reaction sequence 2:
1. Pantothenate => D-4'-Phosphopantothenate. ATP + Pantothenate <=> ADP + D-4'-Phosphopantothenate (R03018, EC 2.7.1.33). Catalysed by type I pantothenate kinase: IA1_20140.
2. D-4'-Phosphopantothenate => (R)-4'-Phosphopantothenoyl-L-cysteine. CTP + D-4'-Phosphopantothenate + L-Cysteine <=> CMP + Diphosphate + (R)-4'-Phosphopantothenoyl-L-cysteine (R04231, EC 6.3.2.5). Catalysed by phosphopantothenoylcysteine decarboxylase / phosphopantothenate---cysteine ligase: IA1_18135.
3. (R)-4'-Phosphopantothenoyl-L-cysteine => Pantetheine 4'-phosphate. (R)-4'-Phosphopantothenoyl-L-cysteine <=> Pantetheine 4'-phosphate + CO2 (R03269, EC 4.1.1.36). Catalysed by phosphopantothenoylcysteine decarboxylase / phosphopantothenate---cysteine ligase: IA1_18135.
4. Pantetheine 4'-phosphate <=> Dephospho-CoA. ATP + Pantetheine 4'-phosphate <=> Diphosphate + Dephospho-CoA (R03035, EC 2.7.7.3). Catalysed by pantetheine-phosphate adenylyltransferase: coaD (IA1_18110).
5. Dephospho-CoA => CoA. ATP + Dephospho-CoA <=> ADP + CoA (R00130, EC 2.7.1.24). Catalysed by dephospho-CoA kinase: coaE (IA1_00715).

Further reactions:
- Pantetheine 4'-phosphate <=> Dephospho-CoA. Dephospho-CoA + H2O <=> Pantetheine 4'-phosphate + AMP (R03036, EC 3.6.1.9). Catalysed by nucleoside triphosphate diphosphatase: mazG (IA1_14165).
- CoA + Apo-[acyl-carrier protein] => Acyl-carrier protein + Adenosine 3',5'-bisphosphate. CoA + Apo-[acyl-carrier protein] <=> Adenosine 3',5'-bisphosphate + Acyl-carrier protein (R01625, EC 2.7.8.7, 2.7.8.-). Catalysed by holo-[acyl-carrier protein] synthase: acpS (IA1_12880); 4'-phosphopantetheinyl transferase: IA1_17380.
- Acyl-carrier protein => Pantetheine 4'-phosphate + Apo-[acyl-carrier protein]. Acyl-carrier protein + H2O <=> Pantetheine 4'-phosphate + Apo-[acyl-carrier protein] (R01623, EC 3.1.4.14). Catalysed by acyl carrier protein phosphodiesterase: IA1_02160.
- Pyruvate => (S)-2-Acetolactate. (S)-2-Acetolactate + CO2 <=> 2 Pyruvate (R00226, EC 2.2.1.6). Catalysed by acetolactate synthase I/II/III large subunit: IA1_00585, IA1_18455, IA1_18960; acetolactate synthase I/III small subunit: ilvH (IA1_00590), IA1_18450; acetolactate synthase II small subunit: ilvM (IA1_18965).
- (S)-2-Acetolactate => (R)-2,3-Dihydroxy-3-methylbutanoate. (R)-2,3-Dihydroxy-3-methylbutanoate + NADP+ <=> (S)-2-Acetolactate + NADPH + H+ (R04439, EC 1.1.1.86). Catalysed by ketol-acid reductoisomerase: IA1_19000.
- (R)-2,3-Dihydroxy-3-methylbutanoate => 3-Methyl-2-oxobutanoic acid. (R)-2,3-Dihydroxy-3-methylbutanoate <=> 3-Methyl-2-oxobutanoic acid + H2O (R04441, EC 4.2.1.9). Catalysed by dihydroxy-acid dehydratase: IA1_17120, IA1_18975.
- 5,6-Dihydrouracil <=> Uracil. 5,6-Dihydrouracil + NAD+ <=> Uracil + NADH + H+ (R00977, EC 1.3.1.1). Catalysed by dihydropyrimidine dehydrogenase (NAD+) subunit PreT: IA1_10935; dihydropyrimidine dehydrogenase (NAD+) subunit PreA: IA1_10940.
- Pantetheine => Pantetheine 4'-phosphate. ATP + Pantetheine <=> ADP + Pantetheine 4'-phosphate (R02971, EC 2.7.1.33). Catalysed by type I pantothenate kinase: IA1_20140.
- N-((R)-Pantothenoyl)-L-cysteine => (R)-4'-Phosphopantothenoyl-L-cysteine. ATP + N-((R)-Pantothenoyl)-L-cysteine <=> ADP + (R)-4'-Phosphopantothenoyl-L-cysteine (R04391, EC 2.7.1.33). Catalysed by type I pantothenate kinase: IA1_20140.

The pathway described above: Pantothenate and CoA biosynthesis - Salmonella enterica subsp. enterica serovar Thompson
KEGG pathway sene00770
Class: Metabolism > Metabolism of cofactors and vitamins

Modules complete in this genome:
- Valine/isoleucine biosynthesis, pyruvate => valine / 2-oxobutanoate => isoleucine (M00019)
- Pantothenate biosynthesis, valine/L-aspartate => pantothenate (M00119)
- Coenzyme A biosynthesis, pantothenate => CoA (M00120)
